Photosynthesis in an organism or community that the file does not name
Subsystem of ModelinRefCondition_cgly_c (bgoli/cbmpy-dev), a genome-scale metabolic model of an organism or community that the file does not name. It holds 11 reactions.
The model file names no subsystems; reactions are grouped by the subsystem or pathway that their identifiers have in BiGG, VMH, KEGG or MetaCyc, so a group may be only a fragment of its pathway.

reaction | equation | compartment | EC | gene rule | PMID
MEHLER: Mehler reaction | H+ + 0.5 O2 + NADPH => H2O + NADP+ | cytosol | 1.6.3.2 | - | -
PSI_2: photosystem I (ferrocytochrome) | 2 Ferrocytochrome c6 [thylakoid lumen] + 2 Oxidized ferredoxin [cytosol] + 2 Photon [cytosol] => 2 Ferricytochrome c6 [thylakoid lumen] + 2 Reduced ferredoxin [cytosol] | several | - | - | -
FNOR: ferredoxin---NADP+ reductase | H+ + NADP+ + 2 Reduced ferredoxin <=> NADPH + 2 Oxidized ferredoxin | cytosol | 1.18.1.2 | - | -
PSI: photosystem I (plastocyanin) | 2 Plastocyanin(Cu+) [thylakoid lumen] + 2 Oxidized ferredoxin [cytosol] + 2 Photon [cytosol] => 2 Plastocyanin(Cu2+) [thylakoid lumen] + 2 Reduced ferredoxin [cytosol] | several | - | - | -
FQR: Cyclic Electron Flow | 2 H+ [cytosol] + Plastoquinone [thylakoid lumen] + 2 Reduced ferredoxin [cytosol] => Plastoquinol [thylakoid lumen] + 2 Oxidized ferredoxin [cytosol] | several | - | - | -
CYTBDu: cytochrome oxidase bd (plastocianine-8_ 2 protons) (lumen) | Plastoquinol + 0.5 O2 => Plastoquinone + H2O | thylakoid lumen | - | - | -
PSII: photosystem II | 2 H+ [cytosol] + Plastoquinone [thylakoid lumen] + H2O [thylakoid lumen] + 2 Photon [cytosol] => 2 H+ [thylakoid lumen] + Plastoquinol [thylakoid lumen] + 0.5 O2 [thylakoid lumen] | several | - | - | -
CBFCu: cytochrome b6/f complex | 2 H+ [cytosol] + Plastoquinol [thylakoid lumen] + 2 Plastocyanin(Cu2+) [thylakoid lumen] => 4 H+ [thylakoid lumen] + Plastoquinone [thylakoid lumen] + 2 Plastocyanin(Cu+) [thylakoid lumen] | several | - | - | -
CYO1b2_syn: cytochrome c oxidase, synechocystis (2 protons) | 4 H+ [cytosol] + 2 Plastocyanin(Cu+) [thylakoid lumen] + 0.5 O2 [thylakoid lumen] => 2 H+ [thylakoid lumen] + 2 Plastocyanin(Cu2+) [thylakoid lumen] + H2O [thylakoid lumen] | several | - | - | -
CBFC2: cytochrome b6/f complex | 2 H+ [cytosol] + 2 Ferricytochrome c6 [thylakoid lumen] + Plastoquinol [thylakoid lumen] => 4 H+ [thylakoid lumen] + 2 Ferrocytochrome c6 [thylakoid lumen] + Plastoquinone [thylakoid lumen] | several | - | - | -
CYO1b_syn: cytochrome c oxidase, synechocystis (2 protons) | 4 H+ [cytosol] + 2 Ferrocytochrome c6 [thylakoid lumen] + 0.5 O2 [thylakoid lumen] => 2 H+ [thylakoid lumen] + 2 Ferricytochrome c6 [thylakoid lumen] + H2O [thylakoid lumen] | several | - | - | -